P2_A11 (Mvgnu/glyclact): Transport, extracellular
Organism: an organism or community that the file does not name
27 reactions and 10 genes.
The model file names no subsystems; reactions are grouped by the subsystem or pathway that their identifiers have in BiGG, VMH, KEGG or MetaCyc, so a group may be only a fragment of its pathway.

- L Arabinitol [extracellular space] <=> L Arabinitol [cytosol]. L arabinitol transport via passive diffusion, no gene assigned.
- N-Acetyl-D-mannosamine [extracellular space] + Phosphoenolpyruvate [cytosol] => N-Acetyl-D-mannosamine 6-phosphate [cytosol] + Pyruvate [cytosol]. N-acetyl-D-mannosamine transport via PTS, encoded by BBACCPMK_02795.
- N-Acetylneuraminate [extracellular space] + H+ [extracellular space] => N-Acetylneuraminate [cytosol] + H+ [cytosol]. N-acetylneuraminate proton symport, encoded by BBACCPMK_03290.
- 2-Oxoglutarate [extracellular space] + H+ [extracellular space] => 2-Oxoglutarate [cytosol] + H+ [cytosol]. 2 oxoglutarate reversible transport via symport, encoded by BBACCPMK_02606.
- L-Alanine [extracellular space] + Sodium [extracellular space] => L-Alanine [cytosol] + Sodium [cytosol]. Alanine-Sodium symporter, encoded by BBACCPMK_00356.
- L-Arginine [extracellular space] + H+ [extracellular space] => L-Arginine [cytosol] + H+ [cytosol]. L arganine reversible transport via proton symport, encoded by BBACCPMK_00341.
- Benzoate [extracellular space] <=> Benzoate [cytosol]. Benzoate transport (diffusion), spontaneous (no gene).
- Deoxyadenosine [extracellular space] + H+ [extracellular space] => Deoxyadenosine [cytosol] + H+ [cytosol]. Deoxyadenosine transport in via proton symport, encoded by BBACCPMK_00065.
- Deoxycytidine [extracellular space] + H+ [extracellular space] => Deoxycytidine [cytosol] + H+ [cytosol]. Deoxycytidine transport in via proton symport, encoded by BBACCPMK_00065.
- Deoxyuridine [extracellular space] + H+ [extracellular space] => Deoxyuridine [cytosol] + H+ [cytosol]. Deoxyuridine transport in via proton symport, encoded by BBACCPMK_00065.
- Ethanolamine [extracellular space] <=> Ethanolamine [cytosol]. Ethanolamine transport via diffusion  extracellular, encoded by BBACCPMK_03326.
- Fe2+ [extracellular space] => Fe2+ [cytosol]. Iron  II  transport, encoded by BBACCPMK_00863.
- Guanine [extracellular space] <=> Guanine [cytosol]. Guanine transport, encoded by BBACCPMK_00570.
- H2O [extracellular space] <=> H2O [cytosol]. H2O transport via diffusion, spontaneous (no gene).
- H+ [extracellular space] + Maltose [extracellular space] => H+ [cytosol] + Maltose [cytosol]. Maltose transport in via proton symport, encoded by BBACCPMK_03290.
- H+ [extracellular space] + D-Mannose [extracellular space] => H+ [cytosol] + D-Mannose [cytosol]. D mannose transport in via proton symport, encoded by BBACCPMK_03290.
- Methanol [extracellular space] <=> Methanol [cytosol]. Methanol diffusion, no gene assigned.
- NMN [extracellular space] => NMN [cytosol]. NMN permease, no gene assigned.
- Nitric oxide [extracellular space] <=> Nitric oxide [cytosol]. NO transport (diffusion), no gene assigned.
- Phenylacetaldehyde [cytosol] <=> Phenylacetaldehyde [extracellular space]. Phenylacetaldehyde transport  extracellular, no gene assigned.
- Protoheme [extracellular space] <=> Protoheme [cytosol]. Heme transport, no gene assigned.
- H+ [extracellular space] + Spermidine [cytosol] => H+ [cytosol] + Spermidine [extracellular space]. Spermidine transport in via proton antiport, encoded by BBACCPMK_00653.
- H+ [extracellular space] + Sucrose [extracellular space] => H+ [cytosol] + Sucrose [cytosol]. Sucrose transport in via proton symport, encoded by BBACCPMK_03290.
- Thymine [extracellular space] <=> Thymine [cytosol]. Thymine reversible transport via facilated diffusion, encoded by BBACCPMK_00570.
- Uracil [extracellular space] <=> Uracil [cytosol]. Uracil transport via facilated diffusion, encoded by BBACCPMK_00570.
- H+ [extracellular space] + Uridine [extracellular space] => H+ [cytosol] + Uridine [cytosol]. Uridine transport in via proton symport, encoded by BBACCPMK_00065.
- D-Xylose [extracellular space] <=> D-Xylose [cytosol]. D xylose reversible transport, no gene assigned.

Genes: BBACCPMK_02795, BBACCPMK_03290, BBACCPMK_02606, BBACCPMK_00356, BBACCPMK_00341, BBACCPMK_00065, BBACCPMK_03326, BBACCPMK_00863, BBACCPMK_00570, BBACCPMK_00653